JX_bin_26_pep (JianfengLiu1/Biohydrogen_GEMs_iMeta): Iron uptake and metabolism
Organism: an organism or community that the file does not name
3 reactions.
The model file names no subsystems; reactions are grouped by the subsystem or pathway that their identifiers have in BiGG, VMH, KEGG or MetaCyc, so a group may be only a fragment of its pathway.

1. Carboxymycobactin Fe loading reaction  spontaneous (CMCBTFexs)
   Carboxymycobactin T (R=8 carbon, final carbon is carboxyl group) + Iron (Fe3+) -> Iron(III) chelated carboxymycobactin T (R=8 carbon, final carbon is carboxyl group)  (extracellular space)
   Genes: none (spontaneous)

2. Ferric dicitrate chelation (FE3DCITCH)
   2 Citrate + Iron (Fe3+) <-> Fe(III)dicitrate  (cytosol)
   Genes: none (spontaneous)

3. Ferripyoverdine complex formation  P putida KT2440 specific (FE3PYOVDL2)
   Iron (Fe3+) + Pyoverdine P putida specific <-> Ferrypyoverdine P putida KT2440 specific  (extracellular space)
   Genes: none (spontaneous)